Phenylalanine metabolism in Intestinimonas massiliensis (metagenomic species pangenome msp_1012)
Subsystem of Gut microbiome atlas model msp_1012, a genome-scale metabolic model of Intestinimonas massiliensis (metagenomic species pangenome msp_1012). It holds 8 reactions.
The model file names no subsystems; reactions are grouped by the subsystem or pathway that their identifiers have in BiGG, VMH, KEGG or MetaCyc, so a group may be only a fragment of its pathway.

- NAD + CoA + Acetaldehyde → NADH + Acetyl-CoA + H+ in the cytosol. acetaldehyde:NAD+ oxidoreductase (CoA-acetylating) (EC 1.2.1.10), no gene assigned.
- 2-Oxoglutarate + L-Phenylalanine ⇌ L-Glutamate + Phenylpyruvate in the cytosol. L-Phenylalanine:2-oxoglutarate aminotransferase (EC 2.6.1.1, 2.6.1.1, 2.6.1.9, 2.6.1.5, 2.6.1.57, 2.6.1.58, 2.6.1.9), no gene assigned.
- H2O + Hippurate ⇌ Glycine + Benzoate in the cytosol. N-Benzoylglycine amidohydrolase (EC 3.5.1.32), no gene assigned.
- NADH + H+ + (E)-Cinnamate → NAD + Phenylpropanoate in the cytosol. Phenylpropanoate:NAD+ delta2-oxidoreductase (EC 1.3.1.31), no gene assigned.
- H2O + H+ + 2-Phenylacetamide ⇌ NH3 + PACT in the cytosol. 2-phenylacetamide amidohydrolase (EC 3.5.1.4), no gene assigned.
- H2O + Oxopent-4-enoate → 4-Hydroxy-2-oxovalerate in the cytosol. 2-oxopent-4-enoate hydratase (EC 4.2.1.80), no gene assigned.
- NADH + H+ + 3-Oxoadipyl-CoA → NAD + (3S)-3-Hydroxyadipyl-CoA in the cytosol. (S)-3-hydroxyacyl-CoA:NAD+ oxidoreductase (EC 1.1.1.35), no gene assigned.
- H2O + 5-Carboxy-2-pentenoyl-CoA → (3S)-3-Hydroxyadipyl-CoA in the cytosol. (3S)-3-hydroxyacyl-CoA hydro-lyase (EC 4.2.1.17), no gene assigned.